A KEGG organism pathway
Organism: Microbacterium sufflavum (Prokaryotes > Bacteria > Actinomycetota > Microbacterium)
Projected from a reference pathway through KEGG orthologs, so not all of it need apply to this organism.
Only part of this genome's gene assignments is listed here. (part 1 of 2)

[Reaction sequence 1 (genes listed for only part of it)]
(1) Pyruvate <=> (S)-2-Acetolactate. (S)-2-Acetolactate + CO2 <=> 2 Pyruvate (R00226, EC 2.2.1.6). Catalysed by acetolactate synthase I/III small subunit: ilvN (KV394_12730).
(2) (S)-2-Acetolactate <=> 3-Hydroxy-3-methyl-2-oxobutanoic acid (R05071, EC 1.1.1.86). Catalysed by ketol-acid reductoisomerase: ilvC (KV394_12735).
(3) 3-Hydroxy-3-methyl-2-oxobutanoic acid <=> (R)-2,3-Dihydroxy-3-methylbutanoate. (R)-2,3-Dihydroxy-3-methylbutanoate + NADP+ <=> 3-Hydroxy-3-methyl-2-oxobutanoic acid + NADPH + H+ (R04440, EC 1.1.1.86). Catalysed by ketol-acid reductoisomerase: ilvC.
  Alternative to steps 2-3: (S)-2-Acetolactate => (R)-2,3-Dihydroxy-3-methylbutanoate. (R)-2,3-Dihydroxy-3-methylbutanoate + NADP+ <=> (S)-2-Acetolactate + NADPH + H+ (R04439, EC 1.1.1.86). Catalysed by ketol-acid reductoisomerase: ilvC.
(4) (R)-2,3-Dihydroxy-3-methylbutanoate <=> 3-Methyl-2-oxobutanoic acid. (R)-2,3-Dihydroxy-3-methylbutanoate <=> 3-Methyl-2-oxobutanoic acid + H2O (R04441, EC 4.2.1.9). Catalysed by dihydroxy-acid dehydratase: ilvD (KV394_12720).
(5) 3-Methyl-2-oxobutanoic acid <=> L-Valine. Reaction R01214.
(6) New starting compound: 2-Oxobutanoate <=> (S)-2-Aceto-2-hydroxybutanoate. Pyruvate + 2-Oxobutanoate <=> (S)-2-Aceto-2-hydroxybutanoate + CO2 (R08648, EC 2.2.1.6). Catalysed by acetolactate synthase I/III small subunit: ilvN.
(7) (S)-2-Aceto-2-hydroxybutanoate <=> (R)-3-Hydroxy-3-methyl-2-oxopentanoate (R05069, EC 1.1.1.86). Catalysed by ketol-acid reductoisomerase: ilvC.
(8) (R)-3-Hydroxy-3-methyl-2-oxopentanoate <=> (R)-2,3-Dihydroxy-3-methylpentanoate. (R)-2,3-Dihydroxy-3-methylpentanoate + NADP+ <=> (R)-3-Hydroxy-3-methyl-2-oxopentanoate + NADPH + H+ (R05068, EC 1.1.1.86). Catalysed by ketol-acid reductoisomerase: ilvC.
(9) (R)-2,3-Dihydroxy-3-methylpentanoate <=> (S)-3-Methyl-2-oxopentanoic acid. (R)-2,3-Dihydroxy-3-methylpentanoate <=> (S)-3-Methyl-2-oxopentanoic acid + H2O (R05070, EC 4.2.1.9). Catalysed by dihydroxy-acid dehydratase: ilvD.
(10) (S)-3-Methyl-2-oxopentanoic acid <=> L-Isoleucine. Reaction R02199.

[Reaction sequence 2 (genes listed for only part of it)]
(1) 5-Phospho-alpha-D-ribose 1-diphosphate <=> 1-(5-Phospho-D-ribosyl)-ATP. 1-(5-Phospho-D-ribosyl)-ATP + Diphosphate <=> ATP + 5-Phospho-alpha-D-ribose 1-diphosphate (R01071, EC 2.4.2.17). Catalysed by ATP phosphoribosyltransferase: hisG (KV394_13825).
(2) 1-(5-Phospho-D-ribosyl)-ATP <=> Phosphoribosyl-AMP. Reaction R04035.
(3) Phosphoribosyl-AMP <=> 5-(5-Phospho-D-ribosylaminoformimino)-1-(5-phosphoribosyl)-imidazole-4-carboxamide. Phosphoribosyl-AMP + H2O <=> 5-(5-Phospho-D-ribosylaminoformimino)-1-(5-phosphoribosyl)-imidazole-4-carboxamide (R04037, EC 3.5.4.19). Catalysed by phosphoribosyl-AMP cyclohydrolase: hisI (KV394_13815).
(4) 5-(5-Phospho-D-ribosylaminoformimino)-1-(5-phosphoribosyl)-imidazole-4-carboxamide <=> N-(5'-Phospho-D-1'-ribulosylformimino)-5-amino-1-(5''-phospho-D-ribosyl)-4-imidazolecarboxamide (R04640, EC 5.3.1.16). Catalysed by phosphoribosyl isomerase A: priA (KV394_16300).
(5) N-(5'-Phospho-D-1'-ribulosylformimino)-5-amino-1-(5''-phospho-D-ribosyl)-4-imidazolecarboxamide <=> D-erythro-1-(Imidazol-4-yl)glycerol 3-phosphate. N-(5'-Phospho-D-1'-ribulosylformimino)-5-amino-1-(5''-phospho-D-ribosyl)-4-imidazolecarboxamide + L-Glutamine <=> D-erythro-1-(Imidazol-4-yl)glycerol 3-phosphate + 1-(5'-Phosphoribosyl)-5-amino-4-imidazolecarboxamide + L-Glutamate (R04558, EC 4.3.2.10). Catalysed by imidazole glycerol-phosphate synthase subunit HisF: hisF (KV394_13820); imidazole glycerol-phosphate synthase subunit HisH: hisH (KV394_16310).
(6) D-erythro-1-(Imidazol-4-yl)glycerol 3-phosphate <=> 3-(Imidazol-4-yl)-2-oxopropyl phosphate. D-erythro-1-(Imidazol-4-yl)glycerol 3-phosphate <=> 3-(Imidazol-4-yl)-2-oxopropyl phosphate + H2O (R03457, EC 4.2.1.19). Catalysed by imidazoleglycerol-phosphate dehydratase: hisB (KV394_16315).
(7) 3-(Imidazol-4-yl)-2-oxopropyl phosphate <=> L-Histidinol phosphate. Reaction R03243.
(8) L-Histidinol phosphate <=> L-Histidinol. Reaction R03013.
(9) L-Histidinol <=> L-Histidinal. L-Histidinol + NAD+ <=> L-Histidinal + NADH + H+ (R03012, EC 1.1.1.23). Catalysed by histidinol dehydrogenase: hisD (KV394_15665).
(10) L-Histidinal <=> L-Histidine. L-Histidinal + H2O + NAD+ <=> L-Histidine + NADH + H+ (R01163, EC 1.1.1.23). Catalysed by histidinol dehydrogenase: hisD.

[Reaction sequence 3 (genes listed for only part of it)]
(1) D-Glyceraldehyde 3-phosphate + Pyruvate <=> 1-Deoxy-D-xylulose 5-phosphate. Pyruvate + D-Glyceraldehyde 3-phosphate <=> 1-Deoxy-D-xylulose 5-phosphate + CO2 (R05636, EC 2.2.1.7). Catalysed by 1-deoxy-D-xylulose-5-phosphate synthase: dxs (KV394_14325).
(2) 1-Deoxy-D-xylulose 5-phosphate <=> 2-C-Methyl-D-erythritol 4-phosphate. 2-C-Methyl-D-erythritol 4-phosphate + NADP+ <=> 1-Deoxy-D-xylulose 5-phosphate + NADPH + H+ (R05688, EC 1.1.1.267). Catalysed by 1-deoxy-D-xylulose-5-phosphate reductoisomerase: dxr (KV394_12205).
(3) 2-C-Methyl-D-erythritol 4-phosphate <=> 4-(Cytidine 5'-diphospho)-2-C-methyl-D-erythritol. 2-C-Methyl-D-erythritol 4-phosphate + CTP <=> 4-(Cytidine 5'-diphospho)-2-C-methyl-D-erythritol + Diphosphate (R05633, EC 2.7.7.60). Catalysed by 2-C-methyl-D-erythritol 4-phosphate cytidylyltransferase / 2-C-methyl-D-erythritol 2,4-cyclodiphosphate synthase: ispD (KV394_00290).
(4) 4-(Cytidine 5'-diphospho)-2-C-methyl-D-erythritol <=> 2-Phospho-4-(cytidine 5'-diphospho)-2-C-methyl-D-erythritol. Reaction R05634.
(5) 2-Phospho-4-(cytidine 5'-diphospho)-2-C-methyl-D-erythritol <=> 2-C-Methyl-D-erythritol 2,4-cyclodiphosphate. 2-Phospho-4-(cytidine 5'-diphospho)-2-C-methyl-D-erythritol <=> 2-C-Methyl-D-erythritol 2,4-cyclodiphosphate + CMP (R05637, EC 4.6.1.12). Catalysed by 2-C-methyl-D-erythritol 4-phosphate cytidylyltransferase / 2-C-methyl-D-erythritol 2,4-cyclodiphosphate synthase: ispD.
(6) 2-C-Methyl-D-erythritol 2,4-cyclodiphosphate <=> 1-Hydroxy-2-methyl-2-butenyl 4-diphosphate. 2-C-Methyl-D-erythritol 2,4-cyclodiphosphate + 2 Reduced ferredoxin <=> 1-Hydroxy-2-methyl-2-butenyl 4-diphosphate + H2O + 2 Oxidized ferredoxin (R08689, EC 1.17.7.1). Catalysed by (E)-4-hydroxy-3-methylbut-2-enyl-diphosphate synthase: ispG (KV394_12235). Alternatively: 1-Hydroxy-2-methyl-2-butenyl 4-diphosphate + H2O + Oxidized flavodoxin <=> 2-C-Methyl-D-erythritol 2,4-cyclodiphosphate + Reduced flavodoxin (R10859, EC 1.17.7.3). Catalysed by (E)-4-hydroxy-3-methylbut-2-enyl-diphosphate synthase: ispG.
(7) 1-Hydroxy-2-methyl-2-butenyl 4-diphosphate <=> Isopentenyl diphosphate. Reaction R05884.
(8) Isopentenyl diphosphate <=> Dimethylallyl diphosphate (R01123, EC 5.3.3.2). Catalysed by isopentenyl-diphosphate Delta-isomerase: idi (KV394_00075).

[Reaction sequence 4 (genes listed for only part of it)]
(1) Acetyl-CoA + Oxaloacetate <=> Citrate. Reaction R00351.
(2) Citrate <=> cis-Aconitate. Citrate <=> cis-Aconitate + H2O (R01325, EC 4.2.1.3). Catalysed by aconitate hydratase A / 2-methylisocitrate dehydratase: KV394_14330.
(3) cis-Aconitate <=> Isocitrate. Isocitrate <=> cis-Aconitate + H2O (R01900, EC 4.2.1.3). Catalysed by aconitate hydratase A / 2-methylisocitrate dehydratase: KV394_14330.
(4) Isocitrate <=> Glyoxylate. Isocitrate <=> Succinate + Glyoxylate (R00479, EC 4.1.3.1). Catalysed by isocitrate/methylisocitrate lyase: aceA (KV394_00970).
(5) Acetyl-CoA + Glyoxylate <=> (S)-Malate. (S)-Malate + CoA <=> Acetyl-CoA + H2O + Glyoxylate (R00472, EC 2.3.3.9). Catalysed by malate synthase: aceB (KV394_00975).
(6) (S)-Malate <=> Oxaloacetate. (S)-Malate + NAD+ <=> Oxaloacetate + NADH + H+ (R00342, EC 1.1.1.37). Catalysed by malate dehydrogenase: KV394_07790.

[Reaction sequence 5 (genes listed for only part of it)]
(1) Phosphoenolpyruvate + D-Erythrose 4-phosphate <=> 2-Dehydro-3-deoxy-D-arabino-heptonate 7-phosphate. Phosphoenolpyruvate + D-Erythrose 4-phosphate + H2O <=> 2-Dehydro-3-deoxy-D-arabino-heptonate 7-phosphate + Orthophosphate (R01826, EC 2.5.1.54). Catalysed by 3-deoxy-7-phosphoheptulonate synthase: KV394_15810.
(2) 2-Dehydro-3-deoxy-D-arabino-heptonate 7-phosphate <=> 3-Dehydroquinate. 2-Dehydro-3-deoxy-D-arabino-heptonate 7-phosphate <=> 3-Dehydroquinate + Orthophosphate (R03083, EC 4.2.3.4). Catalysed by 3-dehydroquinate synthase: aroB (KV394_13935).
(3) 3-Dehydroquinate <=> 3-Dehydroshikimate. Reaction R03084.
(4) 3-Dehydroshikimate <=> Shikimate. Reaction R02413.
(5) Shikimate <=> Shikimate 3-phosphate. Reaction R02412.
(6) Shikimate 3-phosphate <=> 5-O-(1-Carboxyvinyl)-3-phosphoshikimate. Phosphoenolpyruvate + Shikimate 3-phosphate <=> Orthophosphate + 5-O-(1-Carboxyvinyl)-3-phosphoshikimate (R03460, EC 2.5.1.19). Catalysed by 3-phosphoshikimate 1-carboxyvinyltransferase: aroA (KV394_11715).
(7) 5-O-(1-Carboxyvinyl)-3-phosphoshikimate <=> Chorismate. 5-O-(1-Carboxyvinyl)-3-phosphoshikimate <=> Chorismate + Orthophosphate (R01714, EC 4.2.3.5). Catalysed by chorismate synthase: aroC (KV394_13945).

[Reaction sequence 6 (genes listed for only part of it)]
(1) Ammonia <=> L-Glutamine. Reaction R00253.
(2) L-Glutamine <=> Carbamoyl phosphate. 2 ATP + L-Glutamine + HCO3- + H2O <=> 2 ADP + Orthophosphate + L-Glutamate + Carbamoyl phosphate (R00575, EC 6.3.5.5). Catalysed by carbamoyl-phosphate synthase small subunit: carA (KV394_13880).
(3) Carbamoyl phosphate <=> L-Citrulline. Carbamoyl phosphate + L-Ornithine <=> Orthophosphate + L-Citrulline (R01398, EC 2.1.3.3). Catalysed by ornithine carbamoyltransferase: argF (KV394_16185).
(4) L-Citrulline <=> N-(L-Arginino)succinate. ATP + L-Citrulline + L-Aspartate <=> AMP + Diphosphate + N-(L-Arginino)succinate (R01954, EC 6.3.4.5). Catalysed by argininosuccinate synthase: argG (KV394_05700).
(5) N-(L-Arginino)succinate <=> L-Arginine. N-(L-Arginino)succinate <=> Fumarate + L-Arginine (R01086, EC 4.3.2.1). Catalysed by argininosuccinate lyase: argH (KV394_16180).
(6) L-Arginine <=> CO2 + Ammonia. Reaction R13308.

[Reaction sequence 7]
(1) Dimethylallyl diphosphate + Isopentenyl diphosphate <=> Geranyl diphosphate. Dimethylallyl diphosphate + Isopentenyl diphosphate <=> Diphosphate + Geranyl diphosphate (R01658, EC 2.5.1.1). Catalysed by geranylgeranyl diphosphate synthase, type II: KV394_00080.
(2) Geranyl diphosphate + Isopentenyl diphosphate <=> trans,trans-Farnesyl diphosphate. Geranyl diphosphate + Isopentenyl diphosphate <=> Diphosphate + trans,trans-Farnesyl diphosphate (R02003, EC 2.5.1.10). Catalysed by geranylgeranyl diphosphate synthase, type II: KV394_00080.
(3) trans,trans-Farnesyl diphosphate + Isopentenyl diphosphate <=> Geranylgeranyl diphosphate. trans,trans-Farnesyl diphosphate + Isopentenyl diphosphate <=> Diphosphate + Geranylgeranyl diphosphate (R02061, EC 2.5.1.29). Catalysed by geranylgeranyl diphosphate synthase, type II: KV394_00080.

[Reaction sequence 8 (genes listed for only part of it)]
(1) 3-Methyl-2-oxobutanoic acid + Acetyl-CoA <=> alpha-Isopropylmalate. alpha-Isopropylmalate + CoA <=> Acetyl-CoA + 3-Methyl-2-oxobutanoic acid + H2O (R01213, EC 2.3.3.13). Catalysed by 2-isopropylmalate synthase: leuA (KV394_14885).
(2) alpha-Isopropylmalate <=> (2R,3S)-3-Isopropylmalate. alpha-Isopropylmalate <=> 2-Isopropylmaleate + H2O (R03968, EC 4.2.1.33). Catalysed by 3-isopropylmalate/(R)-2-methylmalate dehydratase large subunit: leuC (KV394_12950); 3-isopropylmalate/(R)-2-methylmalate dehydratase small subunit: leuD (KV394_12955). Then: (2R,3S)-3-Isopropylmalate <=> 2-Isopropylmaleate + H2O (R04001, EC 4.2.1.33). Catalysed by 3-isopropylmalate/(R)-2-methylmalate dehydratase large subunit: leuC; 3-isopropylmalate/(R)-2-methylmalate dehydratase small subunit: leuD.
(3) (2R,3S)-3-Isopropylmalate => 4-Methyl-2-oxopentanoate. Reaction R04426 then R01652.

[Reaction sequence 9]
(1) L-Serine <=> O-Acetyl-L-serine. L-Serine + Acetyl-CoA <=> O-Acetyl-L-serine + CoA (R00586, EC 2.3.1.30). Catalysed by serine O-acetyltransferase: cysE (KV394_12095).
(2) O-Acetyl-L-serine + Hydrogen sulfide <=> L-Cysteine. O-Acetyl-L-serine + Hydrogen sulfide <=> L-Cysteine + Acetate (R00897, EC 2.5.1.47). Catalysed by cysteine synthase: cysK (KV394_12100).

[Reaction sequence 10 (genes listed for only part of it)]
(1) L-Aspartate <=> 4-Phospho-L-aspartate. Reaction R00480.
(2) 4-Phospho-L-aspartate <=> L-Aspartate 4-semialdehyde. L-Aspartate 4-semialdehyde + Orthophosphate + NADP+ <=> 4-Phospho-L-aspartate + NADPH + H+ (R02291, EC 1.2.1.11). Catalysed by aspartate-semialdehyde dehydrogenase: KV394_00585.
(3) L-Aspartate 4-semialdehyde <=> (2S,4S)-4-Hydroxy-2,3,4,5-tetrahydrodipicolinate. Reaction R10147.
(4) (2S,4S)-4-Hydroxy-2,3,4,5-tetrahydrodipicolinate <=> 2,3,4,5-Tetrahydrodipicolinate. 2,3,4,5-Tetrahydrodipicolinate + NAD+ + H2O <=> (2S,4S)-4-Hydroxy-2,3,4,5-tetrahydrodipicolinate + NADH + H+ (R04198, EC 1.17.1.8). Catalysed by 4-hydroxy-tetrahydrodipicolinate reductase: dapB (KV394_12490). Alternatively: 2,3,4,5-Tetrahydrodipicolinate + NADP+ + H2O <=> (2S,4S)-4-Hydroxy-2,3,4,5-tetrahydrodipicolinate + NADPH + H+ (R04199, EC 1.17.1.8). Catalysed by 4-hydroxy-tetrahydrodipicolinate reductase: dapB.
(5) 2,3,4,5-Tetrahydrodipicolinate <=> LL-2,6-Diaminoheptanedioate. Reaction R07613.
(6) LL-2,6-Diaminoheptanedioate <=> meso-2,6-Diaminoheptanedioate (R02735, EC 5.1.1.7). Catalysed by diaminopimelate epimerase: dapF (KV394_12595).
(7) meso-2,6-Diaminoheptanedioate <=> L-Lysine. meso-2,6-Diaminoheptanedioate <=> L-Lysine + CO2 (R00451, EC 4.1.1.20). Catalysed by diaminopimelate decarboxylase: lysA (KV394_12065).

[Reaction sequence 11 (genes listed for only part of it)]
(1) D-Glucose 1-phosphate <=> ADP-glucose. ATP + D-Glucose 1-phosphate <=> Diphosphate + ADP-glucose (R00948, EC 2.7.7.27). Catalysed by glucose-1-phosphate adenylyltransferase: KV394_14635.
(2) ADP-glucose <=> Amylose. Reaction R02421.
(3) Amylose <=> Starch (R02110, EC 2.4.1.18). Catalysed by 1,4-alpha-glucan branching enzyme: glgB (KV394_13260).
(4) Starch <=> Maltodextrin. Starch + n H2O <=> (n+1) Maltodextrin (R11261, EC 3.2.1.68). Catalysed by isoamylase: glgX (KV394_05135).
(5) Maltodextrin <=> 1-alpha-D-[(1->4)-alpha-D-Glucosyl](n-1)-alpha-D-glucopyranoside (R01824, EC 5.4.99.15). Catalysed by (1->4)-alpha-D-glucan 1-alpha-D-glucosylmutase: treY (KV394_05140).
(6) 1-alpha-D-[(1->4)-alpha-D-Glucosyl](n-1)-alpha-D-glucopyranoside <=> alpha,alpha-Trehalose. 1-alpha-D-[(1->4)-alpha-D-Glucosyl](n-1)-alpha-D-glucopyranoside + H2O <=> alpha,alpha-Trehalose + Maltodextrin (R11256, EC 3.2.1.141). Catalysed by maltooligosyltrehalose trehalohydrolase: treZ (KV394_05145).

[Reaction sequence 12 (genes listed for only part of it)]
(1) L-Aspartate <=> 4-Phospho-L-aspartate. Reaction R00480.
(2) 4-Phospho-L-aspartate <=> L-Aspartate 4-semialdehyde. Reaction R02291 (KV394_00585), as in step 2 of reaction sequence 10.
(3) L-Aspartate 4-semialdehyde <=> L-Homoserine. Reaction R01773 or R01775.
(4) L-Homoserine <=> O-Phospho-L-homoserine. ATP + L-Homoserine <=> ADP + O-Phospho-L-homoserine (R01771, EC 2.7.1.39). Catalysed by homoserine kinase: thrB (KV394_12075).
(5) O-Phospho-L-homoserine <=> L-Threonine. O-Phospho-L-homoserine + H2O <=> L-Threonine + Orthophosphate (R01466, EC 4.2.3.1). Catalysed by threonine synthase: thrC (KV394_08560).

[Further reactions]
  Isochorismate <=> 2-Succinyl-5-enolpyruvyl-6-hydroxy-3-cyclohexene-1-carboxylate. Isochorismate + 2-Oxoglutarate <=> 2-Succinyl-5-enolpyruvyl-6-hydroxy-3-cyclohexene-1-carboxylate + CO2 (R08165, EC 2.2.1.9). Catalysed by 2-succinyl-5-enolpyruvyl-6-hydroxy-3-cyclohexene-1-carboxylate synthase: menD (KV394_01335).
  L-Glutamate <=> L-Glutamyl-tRNA(Glu). tRNA(Glu) + L-Glutamate + ATP <=> L-Glutamyl-tRNA(Glu) + Diphosphate + AMP (R05578, EC 6.1.1.17). Catalysed by glutamyl-tRNA synthetase: gltX (KV394_12845).
  5-Aminolevulinate <=> Porphobilinogen. 2 5-Aminolevulinate <=> Porphobilinogen + 2 H2O (R00036, EC 4.2.1.24). Catalysed by porphobilinogen synthase: hemB (KV394_03435).
  Porphobilinogen <=> Hydroxymethylbilane. 4 Porphobilinogen + H2O <=> Hydroxymethylbilane + 4 Ammonia (R00084, EC 2.5.1.61). Catalysed by hydroxymethylbilane synthase: hemC (KV394_03445).
  Uroporphyrinogen III <=> Coproporphyrinogen III. Uroporphyrinogen III <=> Coproporphyrinogen III + 4 CO2 (R03197, EC 4.1.1.37). Catalysed by uroporphyrinogen decarboxylase: hemE (KV394_03475).
  Glycolate + Oxygen <=> Glyoxylate + Hydrogen peroxide (R00475, EC 1.1.3.15). Catalysed by glycolate dehydrogenase FAD-linked subunit: KV394_09970.
  Glycine <=> Ammonia. Glycine + Tetrahydrofolate + NAD+ <=> 5,10-Methylenetetrahydrofolate + Ammonia + CO2 + NADH + H+ (R01221, EC 1.4.1.27). Catalysed by glycine cleavage system P protein (glycine dehydrogenase): gcvP (KV394_11030); glycine cleavage system P protein (glycine dehydrogenase) subunit 1: gcvPA (KV394_06750); dihydrolipoyl dehydrogenase: lpdA (KV394_14420), lpdA (KV394_15865); glycine cleavage system T protein (aminomethyltransferase): gcvT (KV394_11020); glycine cleavage system H protein: gcvH (KV394_11025).
  GTP <=> 2,5-Diamino-6-(5-phospho-D-ribosylamino)pyrimidin-4(3H)-one. GTP + 4 H2O <=> Formate + 2,5-Diamino-6-(5-phospho-D-ribosylamino)pyrimidin-4(3H)-one + 2 Orthophosphate (R00425, EC 3.5.4.25). Catalysed by GTP cyclohydrolase II: KV394_04465; 3,4-dihydroxy 2-butanone 4-phosphate synthase / GTP cyclohydrolase II: ribA (KV394_10600).
  2,5-Diamino-6-(5-phospho-D-ribosylamino)pyrimidin-4(3H)-one <=> 5-Amino-6-(5'-phosphoribosylamino)uracil. 2,5-Diamino-6-(5-phospho-D-ribosylamino)pyrimidin-4(3H)-one + H2O <=> 5-Amino-6-(5'-phosphoribosylamino)uracil + Ammonia (R03459, EC 3.5.4.26). Catalysed by diaminohydroxyphosphoribosylaminopyrimidine deaminase / 5-amino-6-(5-phosphoribosylamino)uracil reductase: ribD (KV394_10610).
  5-Amino-6-(5'-phosphoribosylamino)uracil <=> 5-Amino-6-(5'-phospho-D-ribitylamino)uracil. 5-Amino-6-(5'-phospho-D-ribitylamino)uracil + NADP+ <=> 5-Amino-6-(5'-phosphoribosylamino)uracil + NADPH + H+ (R03458, EC 1.1.1.193). Catalysed by diaminohydroxyphosphoribosylaminopyrimidine deaminase / 5-amino-6-(5-phosphoribosylamino)uracil reductase: ribD.
  D-Ribulose 5-phosphate <=> L-3,4-Dihydroxybutan-2-one 4-phosphate. D-Ribulose 5-phosphate <=> L-3,4-Dihydroxybutan-2-one 4-phosphate + Formate (R07281, EC 4.1.99.12). Catalysed by 3,4-dihydroxy 2-butanone 4-phosphate synthase / GTP cyclohydrolase II: ribA.
  5-Amino-6-(1-D-ribitylamino)uracil + L-3,4-Dihydroxybutan-2-one 4-phosphate <=> 6,7-Dimethyl-8-(D-ribityl)lumazine. 5-Amino-6-(1-D-ribitylamino)uracil + L-3,4-Dihydroxybutan-2-one 4-phosphate <=> 6,7-Dimethyl-8-(D-ribityl)lumazine + 2 H2O + Orthophosphate (R04457, EC 2.5.1.78). Catalysed by 6,7-dimethyl-8-ribityllumazine synthase: ribH (KV394_10595).

Name of this pathway: Biosynthesis of secondary metabolites - Microbacterium sufflavum
KEGG pathway msuf01110
Class: Pathway map
